filtered-Reactions.tbl (DriesClose/Validation-PaRMMoSaHN): starch degradation II
Organism: an organism or community that the file does not name
4 reactions and 1 gene.

- Maltose + Amylotriose <=> D-Glucose + Maltotetraose in the cytosol. Amylomaltase (maltotriose) (EC 2.4.1.25, 2.4.1.3), encoded by KDHFCO_03925. MetaNetX MNXR95800.
- Maltose + Maltotetraose <=> D-Glucose + Maltopentaose in the cytosol. Amylomaltase (maltotetraose) (EC 2.4.1.25, 2.4.1.3), encoded by KDHFCO_03925. MetaNetX MNXR95801.
- Maltose + Maltopentaose <=> D-Glucose + Maltohexaose in the cytosol. Amylomaltase (maltopentaose) (EC 2.4.1.25, 2.4.1.3), encoded by KDHFCO_03925. MetaNetX MNXR95802.
- Maltose + Maltohexaose <=> D-Glucose + Maltoheptaose in the cytosol. Amylomaltase (maltohexaose) (EC 2.4.1.25, 2.4.1.3), encoded by KDHFCO_03925. MetaNetX MNXR95803.